One subsystem of Path2Models BMID000000141891, a genome-scale metabolic model of Rhizobium leguminosarum bv. trifolii (strain WSM1325): 15 reactions and 27 genes.
The model assigns no subsystems; reactions are grouped by the KEGG pathway of their KEGG reaction, so a group may be only a fragment of its pathway. Arrows are two-way because the pipeline did not curate directions.

- acetate + L-cysteine zwitterion ⇌ O-acetyl-L-serine zwitterion + hydrogen sulfide in the intracellular. O3-acetyl-L-serine:hydrogen-sulfide 2-amino-2-carboxyethyltransferase (EC 2.5.1.47, 2.5.1.49, 2.5.1.65, 4.2.99.8), encoded by Rleg_1617 or Rleg_4605 or MetaCyc_GHX2_1635_MONOMER or MetaCyc_GHX2_4668_MONOMER. KEGG R00897.
- CoA + O-acetyl-L-serine zwitterion ⇌ acetyl-CoA(4-) + L-serine in the intracellular. acetyl-CoA:L-serine O-acetyltransferase (EC 2.3.1.30), encoded by Rleg_1765 or Rleg_3685 or Rleg_4370 or MetaCyc_GHX2_1791_MONOMER or MetaCyc_GHX2_3727_MONOMER or MetaCyc_GHX2_4430_MONOMER. KEGG R00586.
- O-succinyl-L-homoserinate(1-) + hydrogen sulfide ⇌ homocysteine zwitterion + succinate(2-) in the intracellular. O4-succinyl-L-homoserine:hydrogen sulfide S-(3-amino-3-carboxypropyl)transferase (EC 2.5.1.-, 2.5.1.48, 4.2.99.9), encoded by Rleg_0190. KEGG R01288.
- CO(2) + ammonioacetaldehyde + succinate(2-) + HSO(3)(-) ⇌ 2-oxoglutarate + taurine + dioxygen in the intracellular. Taurine, 2-oxoglutarate:O2 oxidoreductase (sulfite-forming) (EC 1.14.11.17), encoded by Rleg_4366 or Rleg_5504 or MetaCyc_GHX2_4426_MONOMER. KEGG R05320.
- 2 H(+) + H2O + aldehyde + flavin mononucleotide + HSO(3)(-) ⇌ FMNH2 + dioxygen + an alkanesulfonate in the intracellular. alkanesulfonate, reduced-FMN:oxygen oxidoreductase (EC 1.14.14.5), encoded by MetaCyc_GHX2_7125_MONOMER or MetaCyc_GHX2_1654_MONOMER or MetaCyc_GHX2_2334_MONOMER. KEGG R07210.
- 3 H2O + 3 NADP(+) + hydrogen sulfide ⇌ 3 H(+) + 3 NADPH + HSO(3)(-) in the intracellular. hydrogen-sulfide:NADP+ oxidoreductase (EC 1.8.1.2, 1.8.2.2), encoded by Rleg_1825 or MetaCyc_GHX2_1851_MONOMER. KEGG R00858.
- H(+) + thioredoxin disulfide + adenosine 3',5'-bisphosphate + HSO(3)(-) ⇌ thioredoxin + 3'-phosphoadenosine-5'-phosphosulfate in the intracellular. adenosine 3',5'-bisphosphate,sulfite:oxidized-thioredoxin oxidoreductase (3'-phosphoadenosine-5'-phosphosulfate -forming) (EC 1.8.4.8), encoded by Rleg_0882 or MetaCyc_GHX2_890_MONOMER. KEGG R02021.
- H2O + 3'-phosphoadenosine-5'-phosphosulfate ⇌ adenosine 5'-phosphosulfate + phosphate in the intracellular. 3'-Phospho-5'-adenylyl sulfate 3'-phosphohydrolase (EC 3.1.3.7), encoded by Rleg_3329. KEGG R00508.
- H(+) + ATP + sulfate ⇌ diphosphate(3-) + adenosine 5'-phosphosulfate in the intracellular. ATP:sulfate adenylyltransferase (EC 2.7.7.4), encoded by Rleg_0880 or Rleg_0881 or MetaCyc_GHX2_889_MONOMER or MetaCyc_GHX2_888_MONOMER. KEGG R00529.
- H(+) + 3'-phosphoadenosine-5'-phosphosulfate + ADP ⇌ adenosine 5'-phosphosulfate + ATP in the intracellular. ATP:adenylylsulfate 3'-phosphotransferase (EC 2.7.1.25), encoded by Rleg_3329 or MetaCyc_GHX2_888_MONOMER. KEGG R00509.
- H(+) + sulfate + ADP ⇌ adenosine 5'-phosphosulfate + phosphate in the intracellular. ADP:sulfate adenylyltransferase (EC 2.7.7.5), encoded by Rleg_0880 or Rleg_0881. KEGG R00530.
- H2O + adenosine 5'-phosphosulfate ⇌ 2 H(+) + AMP + sulfate in the intracellular. Adenylylsulfate sulfohydrolase (EC 3.6.2.1), encoded by Rleg_0880 or Rleg_0881. KEGG R00531.
- 8 H(+) + 3 reduced ferredoxin + HSO(3)(-) ⇌ 3 oxidized ferredoxin + 3 H2O + hydrogen sulfide in the intracellular. Hydrogen-sulfide:ferredoxin oxidoreductase (EC 1.8.7.1), encoded by Rleg_1825 or MetaCyc_GHX2_1851_MONOMER. KEGG R00859.
- 3 H2O + hydrogen sulfide + an oxidized electron acceptor ⇌ 6 H(+) + AH2 + HSO(3)(-) in the intracellular. hydrogen-sulfide:acceptor oxidoreductase (EC 1.8.99.1), encoded by Rleg_1825. KEGG R00861.
- CoA + O-succinyl-L-homoserinate(1-) ⇌ L-homoserine zwitterion + succinyl-CoA(5-) in the intracellular. Succinyl-CoA:L-homoserine O-succinyltransferase (EC 2.3.1.46), encoded by Rleg_4134. KEGG R01777.

Genes: Rleg_0880, Rleg_0881, MetaCyc_GHX2_889_MONOMER, MetaCyc_GHX2_888_MONOMER, Rleg_0190, Rleg_1617, Rleg_4605, MetaCyc_GHX2_1635_MONOMER, MetaCyc_GHX2_4668_MONOMER, Rleg_1765, Rleg_3685, Rleg_4370, MetaCyc_GHX2_1791_MONOMER, MetaCyc_GHX2_3727_MONOMER, MetaCyc_GHX2_4430_MONOMER, Rleg_4134, Rleg_4366, Rleg_5504, MetaCyc_GHX2_4426_MONOMER, Rleg_3329, Rleg_0882, MetaCyc_GHX2_890_MONOMER, Rleg_1825, MetaCyc_GHX2_1851_MONOMER, MetaCyc_GHX2_7125_MONOMER, MetaCyc_GHX2_1654_MONOMER, MetaCyc_GHX2_2334_MONOMER

Subsystem: Sulfur metabolism